De Novo Triacylglycerol Biosynthesis TG(16:0/22:0/22:1(13Z)) (SMP0089441, PW090461)

Organism: Rattus norvegicus
Category: Metabolic

Description:
A triglyceride (TG, triacylglycerol, TAG, or triacylglyceride) is an ester derived from glycerol and three fatty acids. Triglycerides are the main constituents of body fat in humans and other animals, as well as vegetable fat. They are also present in the blood to enable the bidirectional transference of adipose fat and blood glucose from the liver, and are a major component of human skin oils (Wikipedia). De novo biosynthesis of triglycerides is also known as the phosphatidic acid pathway, and it is mainly associated with the liver and adipose tissue. All membrane-localized enzymes are coloured dark green in the image. First, dihydroxyacetone phosphate (or glycerone phosphate) from glycolysis is used by the cytosolic enzyme glycerol-3-phosphate dehydrogenase [NAD(+)] to synthesize sn-glycerol 3-phosphate. Second, the mitochondrial outer membrane enzyme glycerol-3-phosphate acyltransferase esterifies an acyl-group to the sn-1 position of sn-glycerol 3-phosphate to form 1-acyl-sn-glycerol 3-phosphate (lysophosphatidic acid or LPA). The next three steps are localized to the endoplasmic reticulum membrane. The enzyme 1-acyl-sn-glycerol-3-phosphate acyltransferase converts LPA into phosphatidic acid (1,2-diacyl-sn-glycerol 3-phosphate) by esterifying an acyl-group to the sn-2 position of the glycerol backbone. Next, magnesium-dependent phosphatidate phosphatase catalyzes the conversion of phosphatidic acid into diacylglycerol. Last, the enzyme diacylglycerol O-acyltransferase synthesizes triacylglycerol from diacylglycerol and a fatty acyl-CoA.

Proteins:
Glycerol-3-phosphate dehydrogenase [NAD(+)] (Gpd1l, D3ZAP9); Glycerol-3-phosphate acyltransferase 2, mitochondrial (Gpat2, D3ZI76); 1-acylglycerol-3-phosphate O-acyltransferase 1; Lipin 2; Diacylglycerol O-acyltransferase 1 (Dgat1, Q9ERM3)

Metabolites:
Coenzyme A; DG(16:0/22:0/0:0); Dihydroxyacetone phosphate; Docosanoyl-CoA; Erucoyl-CoA; Glycerol 3-phosphate; Hydrogen Ion; LPA(16:0/0:0); NAD; NADH; PA(16:0/22:0); Palmityl-CoA; Phosphate; TG(16:0/22:0/22:1(13Z)); Water

Reactions and transport:
1. NADH + Dihydroxyacetone phosphate + Hydrogen Ion => NAD + Glycerol 3-phosphate; catalysed by Glycerol-3-phosphate dehydrogenase [NAD(+)], cytoplasmic (Gpd1l)
2. Palmityl-CoA + Glycerol 3-phosphate => Coenzyme A + LPA(16:0/0:0); catalysed by Glycerol-3-phosphate acyltransferase 2, mitochondrial (Gpat2)
3. Transport: LPA(16:0/0:0) [Mitochondrial Outer Membrane] => LPA(16:0/0:0) [Endoplasmic Reticulum Membrane]
4. Docosanoyl-CoA + LPA(16:0/0:0) => Coenzyme A + PA(16:0/22:0); catalysed by 1-acylglycerol-3-phosphate O-acyltransferase 1
5. Water + PA(16:0/22:0) => DG(16:0/22:0/0:0) + Phosphate; catalysed by Lipin 2
6. DG(16:0/22:0/0:0) + Erucoyl-CoA => Coenzyme A + TG(16:0/22:0/22:1(13Z)); catalysed by Diacylglycerol O-acyltransferase (Dgat1)

Linked pathways:
Glycolysis via Dihydroxyacetone phosphate